Purine metabolism in Corynebacterium sp. HMSC05H05
Subsystem of 1581119.0 (lanl/friendlyNets), a genome-scale metabolic model of Corynebacterium sp. HMSC05H05. It holds 57 reactions and 46 genes.
The model file names no subsystems; reactions are grouped by the subsystem or pathway that their identifiers have in BiGG, VMH, KEGG or MetaCyc, so a group may be only a fragment of its pathway.

reaction | equation | compartment | EC | gene rule | PMID
XTP pyrophosphohydrolase | XTP + H2O -> XMP + PPi + 2 H+ | cytosol | 3.6.1.-, 3.6.1.19, 3.6.1.66 | WP_070475795.1 | -
Xanthosine-5'-phosphate:L-glutamine amido-ligase (AMP-forming) | H2O + ATP + L-Glutamine + XMP -> PPi + AMP + L-Glutamate + 3 H+ + GMP | cytosol | 6.3.5.2 | WP_070473397.1 or WP_070473397.1 | -
Guanosine 5'-monophosphate phosphohydrolase | GMP + H2O -> Guanosine + Phosphate | cytosol | 3.1.3.5 | WP_070473493.1 or WP_083290293.1 or WP_070474610.1 or WP_070474398.1 or WP_070475043.1 | -
Guanosine ribohydrolase | H2O + Guanosine <-> D-Ribose + Guanine | cytosol | 3.2.2.1, 3.2.2.8 | WP_070475103.1 or WP_070474154.1 | -
Adenosine ribohydrolase | Adenosine + H2O <-> D-Ribose + Adenine | cytosol | 3.2.2.1, 3.2.2.7, 3.2.2.8 | WP_070473533.1 | -
Xanthosine ribohydrolase | Xanthosine + H2O <-> XAN + D-Ribose | cytosol | 3.2.2.1, 3.2.2.8 | WP_070475103.1 or WP_070474154.1 | -
Inosine ribohydrolase | H2O + Inosine <-> D-Ribose + HYXN | cytosol | 3.2.2.1, 3.2.2.2, 3.2.2.8 | WP_070473533.1 or WP_070475103.1 or WP_070474154.1 | -
IMP:diphosphate phospho-D-ribosyltransferase | PRPP + HYXN -> IMP + PPi + H+ | cytosol | 2.4.2.8 | WP_070474728.1 | -
IMP:L-aspartate ligase (GDP-forming) | GTP + L-Aspartate + IMP -> Phosphate + GDP + 2 H+ + Adenylosuccinate | cytosol | 6.3.4.4 | WP_070474928.1 | -
N6-(1,2-dicarboxyethyl)AMP AMP-lyase (fumarate-forming) | Adenylosuccinate <-> AMP + Fumarate | cytosol | 4.3.2.2 | WP_141741350.1 or WP_141741350.1 | -
1-(5'-Phosphoribosyl)-5-amino-4-(N-succinocarboxamide)-imidazole AMP-lyase | SAICAR <-> H+ + Fumarate + AICAR | cytosol | 4.3.2.2 | WP_141741350.1 | -
1-(5'-Phosphoribosyl)-5-amino-4-imidazolecarboxamide:pyrophosphate phosphoribosyltransferase | AICAR + PPi + H+ <-> 5-Amino-4-imidazolecarboxyamide + PRPP | cytosol | 2.4.2.7 | WP_070474391.1 | -
AMP:diphosphate phospho-D-ribosyltransferase | PRPP + Adenine -> PPi + AMP + H+ | cytosol | 2.4.2.7, 2.4.2.8 | WP_070474391.1 | -
5-phosphoribosylamine:diphosphate phospho-alpha-D-ribosyltransferase (glutamate-amidating) | H2O + L-Glutamine + PRPP -> 5-Phosphoribosylamine + PPi + L-Glutamate + H+ | cytosol | 2.4.2.14 | WP_070474599.1 | -
5-Phospho-D-ribosylamine:glycine ligase (ADP-forming) | ATP + Glycine + 5-Phosphoribosylamine -> ADP + Phosphate + H+ + GAR | cytosol | 6.3.4.13 | WP_070474780.1 | -
10-Formyltetrahydrofolate:5'-phosphoribosylglycinamide formyltransferase | 10-Formyltetrahydrofolate + GAR <-> H+ + Tetrahydrofolate + N-Formyl-GAR | cytosol | 2.1.2.2 | WP_070472896.1 | -
10-Formyltetrahydrofolate:5'-phosphoribosyl-5-amino-4-imidazolecarboxamide formyltransferase | 10-Formyltetrahydrofolate + AICAR <-> Tetrahydrofolate + FAICAR | cytosol | 2.1.2.3 | WP_070472893.1 | -
IMP 1,2-hydrolase (decyclizing) | H2O + IMP <-> FAICAR | cytosol | 2.1.2.3, 3.5.4.10 | WP_070472893.1 | -
5'-Phosphoribosylformylglycinamide:L-glutamine amido-ligase (ADP-forming) | H2O + ATP + L-Glutamine + N-Formyl-GAR -> ADP + Phosphate + L-Glutamate + H+ + 5'-Phosphoribosylformylglycinamidine | cytosol | 6.3.5.3 | WP_070474605.1 and WP_070474608.1 and WP_074432067.1 | -
2-(Formamido)-N1-(5-phosphoribosyl)acetamidine cyclo-ligase (ADP-forming) | 5'-Phosphoribosylformylglycinamidine + ATP -> AIR + ADP + Phosphate + H+ | cytosol | 6.3.3.1 | WP_070474596.1 | -
5-amino-1-(5-phospho-D-ribosyl)imidazole:carbon-dioxide ligase (ADP-forming) | ATP + H2CO3 + AIR -> ADP + Phosphate + H+ + 5-phosphoribosyl-5-carboxyaminoimidazole | cytosol | 6.3.4.18 | WP_256365537.1 | -
5-carboxyamino-1-(5-phospho-D-ribosyl)imidazole carboxymutase | 5-phosphoribosyl-5-carboxyaminoimidazole <-> 5'-Phosphoribosyl-4-carboxy-5-aminoimidazole | cytosol | 5.4.99.18 | WP_070476106.1 | -
1-(5-Phosphoribosyl)-5-amino-4-carboxyimidazole:L-aspartate ligase (ADP-forming) | 5'-Phosphoribosyl-4-carboxy-5-aminoimidazole + ATP + L-Aspartate -> SAICAR + ADP + Phosphate + H+ | cytosol | 6.3.2.6 | WP_070474631.1 | -
GMP:diphosphate 5-phospho-alpha-D-ribosyltransferase | Guanine + PRPP -> PPi + H+ + GMP | cytosol | 2.4.2.22, 2.4.2.7, 2.4.2.8 | WP_070474728.1 | -
ATP:GMP phosphotransferase | ATP + H+ + GMP <-> ADP + GDP | cytosol | 2.7.4.8 | WP_070474479.1 | -
Inosine 5'-monophosphate phosphohydrolase | H2O + IMP -> Inosine + Phosphate | cytosol | 3.1.3.5, 3.1.3.99 | WP_070474610.1 or WP_070474398.1 or WP_070475043.1 or WP_070473493.1 or WP_083290293.1 | -
IMP:NAD+ oxidoreductase | H2O + NAD + IMP <-> NADH + H+ + XMP | cytosol | 1.1.1.205 | WP_070473370.1 or WP_070473372.1 | -
Xanthosine 5'-phosphate phosphohydrolase | H2O + XMP -> Phosphate + Xanthosine | cytosol | 3.1.3.5 | WP_070473493.1 or WP_083290293.1 or WP_070474610.1 or WP_070474398.1 or WP_070475043.1 | -
AMP phosphoribohydrolase | H2O + AMP <-> ribose-5-phosphate + Adenine | cytosol | 3.2.2.4 | WP_070472412.1 | -
guanosine-3',5'-bis(diphosphate) 3'-diphosphohydrolase | Guanosine 3',5'-bis(diphosphate) + H2O -> PPi + GDP | cytosol | 3.1.7.2 | WP_070474395.1 | -
ATP:AMP phosphotransferase | ATP + AMP + H+ <-> 2 ADP | cytosol | 2.7.4.3 | WP_070474971.1 | -
ATP:GDP phosphotransferase | ATP + GDP <-> ADP + GTP | cytosol | 2.7.4.6 | WP_070473709.1 | -
Adenosine 5'-monophosphate phosphohydrolase | H2O + AMP -> Phosphate + Adenosine | cytosol | 3.1.3.5 | WP_070474610.1 or WP_070474398.1 or WP_070475043.1 | -
P1,P4-bis(5'-adenosyl)-tetraphosphate adenylohydrolase | AppppA + H2O <-> ATP + AMP + H+ | cytosol | 3.6.1.17, 3.6.1.61 | WP_246815252.1 | -
ATP:IDP phosphotransferase | IDP + ATP <-> ADP + ITP | cytosol | 2.7.4.6 | WP_070473709.1 | -
Inosine 5'-triphosphate pyrophosphohydrolase | ITP + H2O -> PPi + 2 H+ + IMP | cytosol | 3.6.1.-, 3.6.1.19, 3.6.1.8 | WP_070475795.1 | -
ADPribose ribophosphohydrolase | ADPribose + H2O -> AMP + 2 H+ + ribose-5-phosphate | cytosol | 3.6.1.-, 3.6.1.13, 3.6.1.21 | WP_070473786.1 | -
2'-Deoxyadenosine 5'-diphosphate:oxidized-thioredoxin 2'-oxidoreductase | ADP + trdrd -> H2O + dADP + trdox | cytosol | 1.17.4.1 | WP_070475834.1 and WP_083290318.1 and WP_070475770.1 | -
ATP:dAMP phosphotransferase | dAMP + ATP + H+ <-> ADP + dADP | cytosol | 2.7.4.11, 2.7.4.3 | WP_070474971.1 | -
dATP:pyruvate 2-O-phosphotransferase | Pyruvate + dATP <-> Phosphoenolpyruvate + H+ + dADP | cytosol | 2.7.1.40 | WP_070475196.1 | -
dGTP:pyruvate 2-O-phosphotransferase | dGTP + Pyruvate <-> dGDP + Phosphoenolpyruvate + H+ | cytosol | 2.7.1.40 | WP_070475196.1 | -
ATP:(d)GMP phosphotransferase | ATP + H+ + dGMP <-> ADP + dGDP | cytosol | 2.7.4.12, 2.7.4.8 | WP_070474479.1 | -
ATP:dGDP phosphotransferase | ATP + dGDP <-> ADP + dGTP | cytosol | 2.7.4.6 | WP_070473709.1 | -
2'-Deoxyguanosine 5'-triphosphate diphosphohydrolase | H2O + dGTP -> PPi + 2 H+ + dGMP | cytosol | 3.6.1.-, 3.6.1.19 | WP_070473478.1 | -
2'-Deoxyguanosine 5'-monophosphate phosphohydrolase | dGMP + H2O -> Deoxyguanosine + Phosphate | cytosol | 3.1.3.5 | WP_070473493.1 or WP_083290293.1 or WP_070474610.1 or WP_070474398.1 or WP_070475043.1 | -
ATP:dADP phosphotransferase | ATP + dADP <-> ADP + dATP | cytosol | 2.7.4.6 | WP_070473709.1 | -
ATP:sulfate adenylyltransferase | ATP + Sulfate -> PPi + APS | cytosol | 2.7.7.4 | WP_070472054.1 or WP_070472052.1 | -
GTP:pyruvate 2-O-phosphotransferase | Pyruvate + GTP -> GDP + Phosphoenolpyruvate + H+ | cytosol | 2.7.1.40 | WP_070475196.1 | -
ATP:GTP 3'-diphosphotransferase | ATP + GTP -> Guanosine 5'-triphosphate,3'-diphosphate + AMP + 2 H+ | cytosol | 2.7.6.5 | WP_070474395.1 or WP_070475632.1 | -
ATP diphosphate-lyase (cyclizing; 3',5'-cyclic-AMP-forming) | ATP -> cAMP + PPi + H+ | cytosol | 4.6.1.1 | WP_070475344.1 | -
GTP phosphohydrolase (vesicle-releasing) | H2O + GTP -> Phosphate + GDP + H+ | cytosol | 3.6.1.15, 3.6.1.5, 3.6.5.1 | WP_070476174.1 | -
2'-Deoxyadenosine 5'-monophosphate phosphohydrolase | H2O + dAMP -> Deoxyadenosine + Phosphate | cytosol | 3.1.3.5 | WP_070473493.1 or WP_083290293.1 or WP_070474610.1 or WP_070474398.1 or WP_070475043.1 | -
GTP diphosphohydrolase (diphosphate-forming) | H2O + GTP -> PPi + 2 H+ + GMP | cytosol | 3.6.1.19, 3.6.1.8 | WP_070473478.1 | -
2'-Deoxyguanosine 5'-diphosphate:oxidized-thioredoxin 2'-oxidoreductase | GDP + trdrd -> H2O + dGDP + trdox | cytosol | 1.17.4.1 | (WP_070475834.1 and WP_083290318.1 and WP_070475770.1) or WP_070475407.1 or WP_070472151.1 | -
ATP diphosphohydrolase (diphosphate-forming) | H2O + ATP -> PPi + AMP + 2 H+ | cytosol | 3.6.1.8 | WP_070473478.1 | -
2'-Deoxyinosine-5'-triphosphate pyrophosphohydrolase | dITP + H2O -> dIMP + PPi + 2 H+ | cytosol | 3.6.1.-, 3.6.1.19 | WP_070475795.1 | -
rxn04457 | 5-Hydroxy-2-oxo-4-ureido-2,5-dihydro-1H-imidazole-5-carboxylate -> (R)-Allantoin + CO2 | cytosol | - | - | -

Genes: WP_070474728.1, WP_141741350.1, WP_070474391.1, WP_070475795.1, WP_070474395.1, WP_070474971.1, WP_070473493.1, WP_083290293.1, WP_070474610.1, WP_070474398.1, WP_070475043.1, WP_070472412.1, WP_070475196.1, WP_070473397.1, WP_070473533.1, WP_070475103.1, WP_070474154.1, WP_070474599.1, WP_070473709.1, WP_070474928.1, WP_070474479.1, WP_246815252.1, WP_070474631.1, WP_070472893.1, WP_070476106.1, WP_070473786.1, WP_070474780.1, WP_070475834.1, WP_083290318.1, WP_070475770.1, WP_070472054.1, WP_070472052.1, WP_070475632.1, WP_070475344.1, WP_070474596.1, WP_070473370.1, WP_070473372.1, WP_070476174.1, WP_070473478.1, WP_070474605.1, WP_070474608.1, WP_074432067.1, WP_070475407.1, WP_070472151.1, WP_256365537.1, WP_070472896.1